Biosynthesis of cofactors - Fusobacterium canifelinum
KEGG pathway fci01240
Organism: Fusobacterium canifelinum (Prokaryotes > Bacteria > Fusobacteriota > Fusobacterium)
The steps and any description are KEGG's general ones. This genome's genes are matched to them by orthology.
Class: Pathway map

[Cobalamin biosynthesis, anaerobic, uroporphyrinogen III => sirohydrochlorin => cobyrinate a,c-diamide (module M00924, complete in this genome)]
1) Uroporphyrinogen III => Precorrin 2. 2 S-Adenosyl-L-methionine + Uroporphyrinogen III <=> 2 S-Adenosyl-L-homocysteine + Precorrin 2 (R03194, EC 2.1.1.107). Catalysed by uroporphyrinogen III methyltransferase / synthase: cobA (I6I83_08555).
2) Precorrin 2 => Sirohydrochlorin. Precorrin 2 + NAD+ <=> Sirohydrochlorin + NADH + H+ (R03947, EC 1.3.1.76). Catalysed by precorrin-2 dehydrogenase: I6I83_09045.
3) Sirohydrochlorin => Cobalt-sirohydrochlorin. Sirohydrochlorin + Cobalt ion <=> Cobalt-sirohydrochlorin + 2 H+ (R05807, EC 4.99.1.3). Catalysed by sirohydrochlorin cobaltochelatase: I6I83_05270.
4) Cobalt-sirohydrochlorin => Cobalt-factor III. Cobalt-sirohydrochlorin + S-Adenosyl-L-methionine <=> Cobalt-factor III + S-Adenosyl-L-homocysteine (R05808, EC 2.1.1.151). Catalysed by precorrin-2/cobalt-factor-2 C20-methyltransferase: cobI (I6I83_06855).
5) Cobalt-factor III => Cobalt-precorrin 4. S-Adenosyl-L-methionine + Cobalt-factor III + Reduced acceptor <=> S-Adenosyl-L-homocysteine + Cobalt-precorrin 4 + Acceptor (R11580, EC 2.1.1.272). Catalysed by precorrin-3B C17-methyltransferase / cobalt-factor III methyltransferase: cobJ (I6I83_06910).
6) Cobalt-precorrin 4 => Cobalt-precorrin 5A. Cobalt-precorrin 4 + S-Adenosyl-L-methionine <=> Cobalt-precorrin 5A + S-Adenosyl-L-homocysteine (R05810, EC 2.1.1.271). Catalysed by precorrin-4/cobalt-precorrin-4 C11-methyltransferase: cobM (I6I83_06865).
7) Cobalt-precorrin 5A => Cobalt-precorrin 5B. Cobalt-precorrin 5A + H2O <=> Cobalt-precorrin 5B + Acetaldehyde (R07772, EC 3.7.1.12). Catalysed by cobalt-precorrin 5A hydrolase: cbiG (I6I83_06905).
8) Cobalt-precorrin 5B => Cobalt-precorrin 6. Cobalt-precorrin 5B + S-Adenosyl-L-methionine <=> Cobalt-precorrin 6 + S-Adenosyl-L-homocysteine (R07773, EC 2.1.1.195). Catalysed by cobalt-precorrin-5B (C1)-methyltransferase: cbiD (I6I83_06815).
9) Cobalt-precorrin 6 => Cobalt-dihydro-precorrin 6. Cobalt-precorrin 6 + NADH + H+ <=> Cobalt-dihydro-precorrin 6 + NAD+ (R05812, EC 1.3.1.106). Catalysed by precorrin-6A/cobalt-precorrin-6A reductase: cobK (I6I83_06915).
10) Cobalt-dihydro-precorrin 6 => Cobalt-precorrin 7. Cobalt-dihydro-precorrin 6 + S-Adenosyl-L-methionine <=> Cobalt-precorrin 7 + S-Adenosyl-L-homocysteine + CO2 (R07774, EC 2.1.1.196). Catalysed by cobalt-precorrin-6B (C15)-methyltransferase: cbiT (I6I83_06830).
11) Cobalt-precorrin 7 => Cobalt-precorrin 8. Cobalt-precorrin 7 + S-Adenosyl-L-methionine <=> Cobalt-precorrin 8 + S-Adenosyl-L-homocysteine (R07775, EC 2.1.1.289). Catalysed by cobalt-precorrin-7 (C5)-methyltransferase: cbiE (I6I83_06820).
12) Cobalt-precorrin 8 <=> Cobyrinate (R05814, EC 5.4.99.60). Catalysed by precorrin-8X/cobalt-precorrin-8 methylmutase: I6I83_06800.
13) Cobyrinate => Cob(II)yrinate a,c diamide. Cobyrinate + 2 L-Glutamine + 2 ATP + 2 H2O <=> Cob(II)yrinate a,c diamide + 2 L-Glutamate + 2 ADP + 2 Orthophosphate (R05815, EC 6.3.5.11). Catalysed by cobyrinic acid a,c-diamide synthase: I6I83_06790.

[Cobalamin biosynthesis, cobyrinate a,c-diamide => cobalamin (module M00122, complete in this genome)]
1) Cob(II)yrinate a,c diamide => Adenosyl cobyrinate a,c diamide. 2 ATP + 2 Cob(II)yrinate a,c diamide + [Reduced NADPH---hemoprotein reductase] <=> 2 Triphosphate + 2 Adenosyl cobyrinate a,c diamide + [Oxidized NADPH---hemoprotein reductase] (R12184, EC 2.5.1.17). Catalysed by cob(I)alamin adenosyltransferase: I6I83_05055; cob(I)alamin adenosyltransferase: I6I83_01975.
2) Adenosyl cobyrinate a,c diamide => Adenosyl cobyrinate hexaamide. Adenosyl cobyrinate a,c diamide + 4 L-Glutamine + 4 ATP + 4 H2O <=> Adenosyl cobyrinate hexaamide + 4 L-Glutamate + 4 Orthophosphate + 4 ADP (R05225, EC 6.3.5.10). Catalysed by adenosylcobyric acid synthase: I6I83_00740, I6I83_06765.
3) Adenosyl cobyrinate hexaamide => Adenosyl cobinamide. ATP + Adenosyl cobyrinate hexaamide + (R)-1-Aminopropan-2-ol <=> ADP + Orthophosphate + Adenosyl cobinamide (R07302, EC 6.3.1.10). Catalysed by adenosylcobinamide-phosphate synthase: cobD (I6I83_06775).
4) Adenosyl cobinamide => Adenosyl cobinamide phosphate. Adenosyl cobinamide + ATP <=> Adenosyl cobinamide phosphate + ADP (R05221, EC 2.7.1.156). Catalysed by adenosylcobinamide kinase / adenosylcobinamide-phosphate guanylyltransferase: cobU (I6I83_07120). Alternatively: Adenosyl cobinamide + GTP <=> Adenosyl cobinamide phosphate + GDP (R06558, EC 2.7.1.156). Catalysed by adenosylcobinamide kinase / adenosylcobinamide-phosphate guanylyltransferase: cobU.
  Alternative to steps 3-4: Adenosyl cobyrinate hexaamide => Adenosyl cobinamide phosphate. Adenosyl cobyrinate hexaamide + D-1-Aminopropan-2-ol O-phosphate + ATP <=> Adenosyl cobinamide phosphate + ADP + Orthophosphate (R06529, EC 6.3.1.10). Catalysed by adenosylcobinamide-phosphate synthase: cobD.
5) Adenosyl cobinamide phosphate => Adenosine-GDP-cobinamide. Adenosyl cobinamide phosphate + GTP <=> Adenosine-GDP-cobinamide + Diphosphate (R05222, EC 2.7.7.62). Catalysed by adenosylcobinamide kinase / adenosylcobinamide-phosphate guanylyltransferase: cobU.
6) New starting compound: Dimethylbenzimidazole => N1-(5-Phospho-alpha-D-ribosyl)-5,6-dimethylbenzimidazole. Nicotinate D-ribonucleotide + Dimethylbenzimidazole <=> Nicotinate + N1-(5-Phospho-alpha-D-ribosyl)-5,6-dimethylbenzimidazole + H+ (R04148, EC 2.4.2.21). Catalysed by nicotinate-nucleotide--dimethylbenzimidazole phosphoribosyltransferase: cobT (I6I83_07135).
7) N1-(5-Phospho-alpha-D-ribosyl)-5,6-dimethylbenzimidazole => alpha-Ribazole. N1-(5-Phospho-alpha-D-ribosyl)-5,6-dimethylbenzimidazole + H2O <=> alpha-Ribazole + Orthophosphate (R04594, EC 3.1.3.73). Catalysed by alpha-ribazole phosphatase: I6I83_07130.
8) Adenosine-GDP-cobinamide + alpha-Ribazole => Cobamide coenzyme. Cobamide coenzyme + GMP <=> Adenosine-GDP-cobinamide + alpha-Ribazole (R05223, EC 2.7.8.26). Catalysed by adenosylcobinamide-GDP ribazoletransferase: cobS (I6I83_07125).

[Riboflavin biosynthesis, plants and bacteria, GTP => riboflavin/FMN/FAD (module M00125, complete in this genome)]
1) GTP => 2,5-Diamino-6-(5-phospho-D-ribosylamino)pyrimidin-4(3H)-one. GTP + 4 H2O <=> Formate + 2,5-Diamino-6-(5-phospho-D-ribosylamino)pyrimidin-4(3H)-one + 2 Orthophosphate (R00425, EC 3.5.4.25). Catalysed by 3,4-dihydroxy 2-butanone 4-phosphate synthase / GTP cyclohydrolase II: I6I83_10610.
2) 2,5-Diamino-6-(5-phospho-D-ribosylamino)pyrimidin-4(3H)-one => 5-Amino-6-(5'-phosphoribosylamino)uracil. 2,5-Diamino-6-(5-phospho-D-ribosylamino)pyrimidin-4(3H)-one + H2O <=> 5-Amino-6-(5'-phosphoribosylamino)uracil + Ammonia (R03459, EC 3.5.4.26). Catalysed by diaminohydroxyphosphoribosylaminopyrimidine deaminase / 5-amino-6-(5-phosphoribosylamino)uracil reductase: ribD (I6I83_10600).
3) 5-Amino-6-(5'-phosphoribosylamino)uracil => 5-Amino-6-(5'-phospho-D-ribitylamino)uracil. 5-Amino-6-(5'-phospho-D-ribitylamino)uracil + NADP+ <=> 5-Amino-6-(5'-phosphoribosylamino)uracil + NADPH + H+ (R03458, EC 1.1.1.193). Catalysed by diaminohydroxyphosphoribosylaminopyrimidine deaminase / 5-amino-6-(5-phosphoribosylamino)uracil reductase: ribD.
4) 5-Amino-6-(5'-phospho-D-ribitylamino)uracil => 5-Amino-6-(1-D-ribitylamino)uracil. 5-Amino-6-(5'-phospho-D-ribitylamino)uracil + H2O <=> 5-Amino-6-(1-D-ribitylamino)uracil + Orthophosphate (R07280, EC 3.1.3.104). Catalysed by 5-amino-6-(5-phospho-D-ribitylamino)uracil phosphatase: I6I83_07345.
5) New starting compound: D-Ribulose 5-phosphate => L-3,4-Dihydroxybutan-2-one 4-phosphate. D-Ribulose 5-phosphate <=> L-3,4-Dihydroxybutan-2-one 4-phosphate + Formate (R07281, EC 4.1.99.12). Catalysed by 3,4-dihydroxy 2-butanone 4-phosphate synthase / GTP cyclohydrolase II: I6I83_10610.
6) 5-Amino-6-(1-D-ribitylamino)uracil + L-3,4-Dihydroxybutan-2-one 4-phosphate => 6,7-Dimethyl-8-(D-ribityl)lumazine. 5-Amino-6-(1-D-ribitylamino)uracil + L-3,4-Dihydroxybutan-2-one 4-phosphate <=> 6,7-Dimethyl-8-(D-ribityl)lumazine + 2 H2O + Orthophosphate (R04457, EC 2.5.1.78). Catalysed by 6,7-dimethyl-8-ribityllumazine synthase: I6I83_10595.
7) 6,7-Dimethyl-8-(D-ribityl)lumazine => Riboflavin. 2 6,7-Dimethyl-8-(D-ribityl)lumazine <=> Riboflavin + 5-Amino-6-(1-D-ribitylamino)uracil (R00066, EC 2.5.1.9). Catalysed by riboflavin synthase: ribE (I6I83_10605).
8) Riboflavin => FMN. ATP + Riboflavin <=> ADP + FMN (R00549, EC 2.7.1.26). Catalysed by riboflavin kinase / FMN adenylyltransferase: I6I83_08100.
9) FMN => FAD. ATP + FMN <=> Diphosphate + FAD (R00161, EC 2.7.7.2). Catalysed by riboflavin kinase / FMN adenylyltransferase: I6I83_08100.

[Coenzyme A biosynthesis, pantothenate => CoA (module M00120, complete in this genome)]
1) Pantothenate => D-4'-Phosphopantothenate. ATP + Pantothenate <=> ADP + D-4'-Phosphopantothenate (R03018, EC 2.7.1.33). Catalysed by type III pantothenate kinase: I6I83_07805.
2) D-4'-Phosphopantothenate => (R)-4'-Phosphopantothenoyl-L-cysteine. CTP + D-4'-Phosphopantothenate + L-Cysteine <=> CMP + Diphosphate + (R)-4'-Phosphopantothenoyl-L-cysteine (R04231, EC 6.3.2.5). Catalysed by phosphopantothenoylcysteine decarboxylase / phosphopantothenate---cysteine ligase: coaBC (I6I83_08080).
3) (R)-4'-Phosphopantothenoyl-L-cysteine => Pantetheine 4'-phosphate. (R)-4'-Phosphopantothenoyl-L-cysteine <=> Pantetheine 4'-phosphate + CO2 (R03269, EC 4.1.1.36). Catalysed by phosphopantothenoylcysteine decarboxylase / phosphopantothenate---cysteine ligase: coaBC.
4) Pantetheine 4'-phosphate => Dephospho-CoA. ATP + Pantetheine 4'-phosphate <=> Diphosphate + Dephospho-CoA (R03035, EC 2.7.7.3). Catalysed by pantetheine-phosphate adenylyltransferase: coaD (I6I83_03515).
5) Dephospho-CoA => CoA. ATP + Dephospho-CoA <=> ADP + CoA (R00130, EC 2.7.1.24). Catalysed by dephospho-CoA kinase: I6I83_11175.

[Biotin biosynthesis, pimeloyl-ACP/CoA => biotin (module M00123, complete in this genome)]
1) Pimeloyl-[acyl-carrier protein] => 8-Amino-7-oxononanoate. Pimeloyl-[acyl-carrier protein] + L-Alanine <=> 8-Amino-7-oxononanoate + Acyl-carrier protein + CO2 (R10124, EC 2.3.1.47). Catalysed by 8-amino-7-oxononanoate synthase: I6I83_07420.
2) New starting compound: Pimeloyl-CoA => 8-Amino-7-oxononanoate. Pimeloyl-CoA + L-Alanine <=> 8-Amino-7-oxononanoate + CoA + CO2 (R03210, EC 2.3.1.47). Catalysed by 8-amino-7-oxononanoate synthase: I6I83_07420.
3) 8-Amino-7-oxononanoate => 7,8-Diaminononanoate. S-Adenosyl-L-methionine + 8-Amino-7-oxononanoate <=> S-Adenosyl-4-methylthio-2-oxobutanoate + 7,8-Diaminononanoate (R03231, EC 2.6.1.62). Catalysed by adenosylmethionine---8-amino-7-oxononanoate aminotransferase: bioA (I6I83_06625).
4) 7,8-Diaminononanoate => Dethiobiotin. ATP + 7,8-Diaminononanoate + CO2 <=> ADP + Orthophosphate + Dethiobiotin (R03182, EC 6.3.3.3). Catalysed by dethiobiotin synthetase: bioD (I6I83_06630).
5) Dethiobiotin => Biotin. Dethiobiotin + Sulfur donor + 2 S-Adenosyl-L-methionine + 2 e- + 2 H+ <=> Biotin + 2 L-Methionine + 2 5'-Deoxyadenosine (R01078, EC 2.8.1.6). Catalysed by biotin synthase: bioB (I6I83_06635).

[Pimeloyl-ACP biosynthesis, BioC-BioH pathway, malonyl-ACP => pimeloyl-ACP (module M00572, partly present)]
1) Malonyl-[acyl-carrier protein] => Malonyl-[acp] methyl ester. S-Adenosyl-L-methionine + Malonyl-[acyl-carrier protein] <=> S-Adenosyl-L-homocysteine + Malonyl-[acp] methyl ester (R09543, EC 2.1.1.197). Catalysed by malonyl-CoA O-methyltransferase: I6I83_07410.
2) Malonyl-[acp] methyl ester => 3-Ketoglutaryl-[acp] methyl ester. Malonyl-[acp] methyl ester + Malonyl-[acyl-carrier protein] <=> 3-Ketoglutaryl-[acp] methyl ester + CO2 + Acyl-carrier protein (R10115, EC 2.3.1.179). Catalysed by 3-oxoacyl-[acyl-carrier-protein] synthase II: fabF (I6I83_03485).
3) 3-Ketoglutaryl-[acp] methyl ester => 3-Hydroxyglutaryl-[acp] methyl ester. 3-Ketoglutaryl-[acp] methyl ester + NADPH + H+ <=> 3-Hydroxyglutaryl-[acp] methyl ester + NADP+ (R10116, EC 1.1.1.100). Catalysed by 3-oxoacyl-[acyl-carrier protein] reductase: fabG (I6I83_09270).
4) 3-Hydroxyglutaryl-[acp] methyl ester => Enoylglutaryl-[acp] methyl ester. 3-Hydroxyglutaryl-[acp] methyl ester <=> Enoylglutaryl-[acp] methyl ester + H2O (R10117, EC 4.2.1.59). Catalysed by 3-hydroxyacyl-[acyl-carrier-protein] dehydratase: fabZ (I6I83_08805).
5) Enoylglutaryl-[acp] methyl ester => Glutaryl-[acp] methyl ester. Reaction R10118. No gene is listed for this step.
6) Glutaryl-[acp] methyl ester => 3-Ketopimeloyl-[acp] methyl ester. Glutaryl-[acp] methyl ester + Malonyl-[acyl-carrier protein] <=> 3-Ketopimeloyl-[acp] methyl ester + CO2 + Acyl-carrier protein (R10119, EC 2.3.1.179). Catalysed by 3-oxoacyl-[acyl-carrier-protein] synthase II: fabF.
7) 3-Ketopimeloyl-[acp] methyl ester => 3-Hydroxypimeloyl-[acp] methyl ester. 3-Ketopimeloyl-[acp] methyl ester + NADPH + H+ <=> 3-Hydroxypimeloyl-[acp] methyl ester + NADP+ (R10120, EC 1.1.1.100). Catalysed by 3-oxoacyl-[acyl-carrier protein] reductase: fabG.
8) 3-Hydroxypimeloyl-[acp] methyl ester => Enoylpimeloyl-[acp] methyl ester. 3-Hydroxypimeloyl-[acp] methyl ester <=> Enoylpimeloyl-[acp] methyl ester + H2O (R10121, EC 4.2.1.59). Catalysed by 3-hydroxyacyl-[acyl-carrier-protein] dehydratase: fabZ.
9) Enoylpimeloyl-[acp] methyl ester => Pimeloyl-[acyl-carrier protein] methyl ester. Reaction R10122. No gene is listed for this step.
10) Pimeloyl-[acyl-carrier protein] methyl ester => Pimeloyl-[acyl-carrier protein]. Pimeloyl-[acyl-carrier protein] methyl ester + H2O <=> Pimeloyl-[acyl-carrier protein] + Methanol (R09725, EC 3.1.1.85). Catalysed by pimeloyl-[acyl-carrier protein] methyl ester esterase: I6I83_07415.

[Siroheme biosynthesis, glutamyl-tRNA => siroheme (module M00846, partly present)]
1) L-Glutamyl-tRNA(Glu) => (S)-4-Amino-5-oxopentanoate. L-Glutamyl-tRNA(Glu) + NADPH + H+ <=> (S)-4-Amino-5-oxopentanoate + tRNA(Glu) + NADP+ (R04109, EC 1.2.1.70). Catalysed by glutamyl-tRNA reductase: hemA (I6I83_08540).
2) (S)-4-Amino-5-oxopentanoate => 5-Aminolevulinate. 5-Aminolevulinate <=> (S)-4-Amino-5-oxopentanoate (R02272, EC 5.4.3.8). Catalysed by glutamate-1-semialdehyde 2,1-aminomutase: hemL (I6I83_09040).
3) 5-Aminolevulinate => Porphobilinogen. 2 5-Aminolevulinate <=> Porphobilinogen + 2 H2O (R00036, EC 4.2.1.24). Catalysed by porphobilinogen synthase: hemB (I6I83_09420).
4) Porphobilinogen => Hydroxymethylbilane. 4 Porphobilinogen + H2O <=> Hydroxymethylbilane + 4 Ammonia (R00084, EC 2.5.1.61). Catalysed by hydroxymethylbilane synthase: hemC (I6I83_08545).
5) Hydroxymethylbilane => Uroporphyrinogen III. Hydroxymethylbilane <=> Uroporphyrinogen III + H2O (R03165, EC 4.2.1.75). Catalysed by uroporphyrinogen III methyltransferase / synthase: cobA.
6) Uroporphyrinogen III => Precorrin 2. Reaction R03194 (cobA), as in step 1 of module M00924.
7) Precorrin 2 => Sirohydrochlorin. Reaction R03947 (I6I83_09045), as in step 2 of module M00924.
8) Sirohydrochlorin => Siroheme. Reaction R02864. No gene is listed for this step.

[Cobalamin biosynthesis, aerobic, uroporphyrinogen III => precorrin 2 => cobyrinate a,c-diamide (module M00925, partly present)]
1) Uroporphyrinogen III => Precorrin 2. Reaction R03194 (cobA), as in step 1 of module M00924.
2) Precorrin 2 => Precorrin 3A. S-Adenosyl-L-methionine + Precorrin 2 <=> S-Adenosyl-L-homocysteine + Precorrin 3A + H+ (R03948, EC 2.1.1.130). Catalysed by precorrin-2/cobalt-factor-2 C20-methyltransferase: cobI.
3) Precorrin 3A => Precorrin 3B. Reaction R05217. No gene is listed for this step.
4) Precorrin 3B => Precorrin 4. S-Adenosyl-L-methionine + Precorrin 3B <=> S-Adenosyl-L-homocysteine + Precorrin 4 (R05180, EC 2.1.1.131). Catalysed by precorrin-3B C17-methyltransferase / cobalt-factor III methyltransferase: cobJ.
5) Precorrin 4 => Precorrin 5. S-Adenosyl-L-methionine + Precorrin 4 <=> S-Adenosyl-L-homocysteine + Precorrin 5 (R05181, EC 2.1.1.133). Catalysed by precorrin-4/cobalt-precorrin-4 C11-methyltransferase: cobM.
6) Precorrin 5 => Precorrin 6X. Reaction R05219. No gene is listed for this step.
7) Precorrin 6X => Precorrin 6Y. Precorrin 6Y + NADP+ <=> Precorrin 6X + NADPH + H+ (R05150, EC 1.3.1.54). Catalysed by precorrin-6A/cobalt-precorrin-6A reductase: cobK.
8) Precorrin 6Y => Precorrin 8X. Reaction R05149. No gene is listed for this step.
9) Precorrin 8X <=> Hydrogenobyrinate (R05177, EC 5.4.99.61). Catalysed by precorrin-8X/cobalt-precorrin-8 methylmutase: I6I83_06800.
10) Hydrogenobyrinate => Hydrogenobyrinate a,c diamide. Hydrogenobyrinate + 2 L-Glutamine + 2 ATP + 2 H2O <=> Hydrogenobyrinate a,c diamide + 2 Orthophosphate + 2 L-Glutamate + 2 ADP (R05224, EC 6.3.5.9). Catalysed by cobyrinic acid a,c-diamide synthase: I6I83_06790.
11) Hydrogenobyrinate a,c diamide => Cob(II)yrinate a,c diamide. Reaction R05227. No gene is listed for this step.

[De novo pyrimidine biosynthesis, glutamine (+ PRPP) => UMP (module M00051, partly present)]
1) L-Glutamine => Carbamoyl phosphate. 2 ATP + L-Glutamine + HCO3- + H2O <=> 2 ADP + Orthophosphate + L-Glutamate + Carbamoyl phosphate (R00575, EC 6.3.5.5). Catalysed by carbamoyl-phosphate synthase large subunit: carB (I6I83_09575); carbamoyl-phosphate synthase small subunit: carA (I6I83_09580).
2) Carbamoyl phosphate => N-Carbamoyl-L-aspartate. Carbamoyl phosphate + L-Aspartate <=> Orthophosphate + N-Carbamoyl-L-aspartate (R01397, EC 2.1.3.2). Catalysed by aspartate carbamoyltransferase catalytic subunit: I6I83_09590.
3) N-Carbamoyl-L-aspartate => (S)-Dihydroorotate. (S)-Dihydroorotate + H2O <=> N-Carbamoyl-L-aspartate (R01993, EC 3.5.2.3). Catalysed by dihydroorotase: I6I83_09585.
4) (S)-Dihydroorotate => Orotate. (S)-Dihydroorotate + NAD+ <=> Orotate + H+ + NADH (R01869, EC 1.3.1.14). Catalysed by dihydroorotate dehydrogenase electron transfer subunit: I6I83_09570; dihydroorotate dehydrogenase (NAD+) catalytic subunit: I6I83_09565.
5) Orotate + 5-Phospho-alpha-D-ribose 1-diphosphate => Orotidine 5'-phosphate. Orotidine 5'-phosphate + Diphosphate <=> Orotate + 5-Phospho-alpha-D-ribose 1-diphosphate (R01870, EC 2.4.2.10). Catalysed by orotate phosphoribosyltransferase: I6I83_09550.
6) Orotidine 5'-phosphate => UMP. Orotidine 5'-phosphate <=> UMP + CO2 (R00965, EC 4.1.1.23). Catalysed by orotidine-5'-phosphate decarboxylase: pyrF (I6I83_09555).

[Adenine ribonucleotide biosynthesis, IMP => ADP,ATP (module M00049, partly present)]
1) IMP => N6-(1,2-Dicarboxyethyl)-AMP. GTP + IMP + L-Aspartate <=> GDP + Orthophosphate + N6-(1,2-Dicarboxyethyl)-AMP (R01135, EC 6.3.4.4). Catalysed by adenylosuccinate synthase: I6I83_02790.
2) N6-(1,2-Dicarboxyethyl)-AMP => AMP. N6-(1,2-Dicarboxyethyl)-AMP <=> Fumarate + AMP (R01083, EC 4.3.2.2). Catalysed by adenylosuccinate lyase: I6I83_04750.
3) AMP => ADP. ATP + AMP <=> 2 ADP (R00127, EC 2.7.4.3). Catalysed by adenylate kinase: I6I83_05075.
4) ADP => ATP. Reaction R00331. No gene is listed for this step.

[C1-unit interconversion, prokaryotes (module M00140, partly present)]
1) Tetrahydrofolate => 5,10-Methylenetetrahydrofolate. Reaction R00945. No gene is listed for this step.
2) 5,10-Methylenetetrahydrofolate <=> 5,10-Methenyltetrahydrofolate. 5,10-Methylenetetrahydrofolate + NADP+ <=> 5,10-Methenyltetrahydrofolate + NADPH (R01220, EC 1.5.1.5). Catalysed by methylenetetrahydrofolate dehydrogenase (NADP+) / methenyltetrahydrofolate cyclohydrolase: I6I83_10540.
3) 5,10-Methenyltetrahydrofolate <=> 10-Formyltetrahydrofolate. 5,10-Methenyltetrahydrofolate + H2O <=> 10-Formyltetrahydrofolate + H+ (R01655, EC 3.5.4.9). Catalysed by methylenetetrahydrofolate dehydrogenase (NADP+) / methenyltetrahydrofolate cyclohydrolase: I6I83_10540; methenyltetrahydrofolate cyclohydrolase: I6I83_07915, I6I83_10055.
4) 10-Formyltetrahydrofolate => Tetrahydrofolate. Tetrahydrofolate + Formate + ATP <=> ADP + Orthophosphate + 10-Formyltetrahydrofolate (R00943, EC 6.3.4.3). Catalysed by formate--tetrahydrofolate ligase: I6I83_00790.

[NAD biosynthesis, aspartate => quinolinate => NAD (module M00115, partly present)]
1) L-Aspartate => Iminoaspartate. Reaction R00481 or R07410 or R07407. No gene is listed for this step.
2) Iminoaspartate => Quinolinate. Quinolinate + 2 H2O + Orthophosphate <=> Iminoaspartate + Glycerone phosphate (R04292, EC 2.5.1.72). Catalysed by quinolinate synthase: nadA (I6I83_01090).
3) Quinolinate => Nicotinate D-ribonucleotide. Reaction R03348. No gene is listed for this step.
4) Nicotinate D-ribonucleotide => Deamino-NAD+. ATP + Nicotinate D-ribonucleotide <=> Diphosphate + Deamino-NAD+ (R03005, EC 2.7.7.18). Catalysed by nicotinate-nucleotide adenylyltransferase: nadD (I6I83_05925).
5) Deamino-NAD+ => NAD+. ATP + Deamino-NAD+ + Ammonia <=> AMP + Diphosphate + NAD+ (R00189, EC 6.3.1.5). Catalysed by NAD+ synthase: I6I83_05545.

[Further reactions]
  L-Glutamate => L-Glutamyl-tRNA(Glu). tRNA(Glu) + L-Glutamate + ATP <=> L-Glutamyl-tRNA(Glu) + Diphosphate + AMP (R05578, EC 6.1.1.17). Catalysed by glutamyl-tRNA synthetase: I6I83_09685.
  7,8-Dihydroneopterin => 6-(Hydroxymethyl)-7,8-dihydropterin. 7,8-Dihydroneopterin <=> Glycolaldehyde + 6-(Hydroxymethyl)-7,8-dihydropterin (R03504, EC 4.1.2.25). Catalysed by dihydroneopterin aldolase / 2-amino-4-hydroxy-6-hydroxymethyldihydropteridine diphosphokinase: folK (I6I83_01525).
  6-(Hydroxymethyl)-7,8-dihydropterin => Dihydropteroate. 6-(Hydroxymethyl)-7,8-dihydropterin + 4-Aminobenzoate <=> Dihydropteroate + H2O (R03066, EC 2.5.1.15). Catalysed by dihydropteroate synthase: folP (I6I83_01530).
  6-Hydroxymethyl-7,8-dihydropterin diphosphate => Dihydropteroate. 6-Hydroxymethyl-7,8-dihydropterin diphosphate + 4-Aminobenzoate <=> Diphosphate + Dihydropteroate (R03067, EC 2.5.1.15). Catalysed by dihydropteroate synthase: folP.
  Dihydropteroate => Dihydrofolate. ATP + Dihydropteroate + L-Glutamate <=> ADP + Orthophosphate + Dihydrofolate (R02237, EC 6.3.2.12, 6.3.2.17). Catalysed by dihydrofolate synthase / folylpolyglutamate synthase: I6I83_06515.
  Dihydrofolate <=> Tetrahydrofolate. Tetrahydrofolate + NAD+ <=> Dihydrofolate + NADH + H+ (R00936, EC 1.5.1.3). Catalysed by dihydrofolate reductase: I6I83_04010.
  Dihydrofolate <=> Tetrahydrofolate. Tetrahydrofolate + NADP+ <=> Dihydrofolate + NADPH + H+ (R00939, EC 1.5.1.3). Catalysed by dihydrofolate reductase: I6I83_04010.
  D-Glucose 1-phosphate => UDP-glucose. UTP + D-Glucose 1-phosphate <=> Diphosphate + UDP-glucose (R00289, EC 2.7.7.9). Catalysed by UTP--glucose-1-phosphate uridylyltransferase: galU (I6I83_05250).
  Thiamine => Thiamin diphosphate. ATP + Thiamine <=> AMP + Thiamin diphosphate (R00619, EC 2.7.6.2). Catalysed by thiamine pyrophosphokinase: I6I83_07265.
  L-Valine <=> 3-Methyl-2-oxobutanoic acid. L-Valine + 2-Oxoglutarate <=> 3-Methyl-2-oxobutanoic acid + L-Glutamate (R01214, EC 2.6.1.42). Catalysed by branched-chain amino acid aminotransferase: I6I83_04670.
  3-Aminopropanal => beta-Alanine. 3-Aminopropanal + NAD+ + H2O <=> beta-Alanine + NADH + H+ (R00904, EC 1.2.1.3). Catalysed by aldehyde dehydrogenase (NAD+): I6I83_09450.
  8-Amino-7-(carboxyamino)nonanoate => Dethiobiotin. 8-Amino-7-(carboxyamino)nonanoate + ATP <=> Dethiobiotin + ADP + Orthophosphate (R12934, EC 6.3.3.3). Catalysed by dethiobiotin synthetase: bioD.
  UMP <=> UDP. ATP + UMP <=> ADP + UDP (R00158, EC 2.7.4.22). Catalysed by uridylate kinase: I6I83_02680.
  D-Ribose 5-phosphate + D-Glyceraldehyde 3-phosphate + L-Glutamine => Pyridoxal phosphate. D-Ribose 5-phosphate + D-Glyceraldehyde 3-phosphate + L-Glutamine <=> Pyridoxal phosphate + L-Glutamate + 3 H2O + Orthophosphate (R10089, EC 4.3.3.6). Catalysed by pyridoxal 5'-phosphate synthase pdxS subunit: I6I83_10370.
  Chorismate => 4-Amino-4-deoxychorismate. Chorismate + L-Glutamine <=> 4-Amino-4-deoxychorismate + L-Glutamate (R01716, EC 2.6.1.85). Catalysed by para-aminobenzoate synthetase component II: I6I83_02195; para-aminobenzoate synthetase component I: pabB (I6I83_02200).
  4-Amino-4-deoxychorismate => 4-Aminobenzoate. 4-Amino-4-deoxychorismate <=> 4-Aminobenzoate + Pyruvate (R05553, EC 4.1.3.38). Catalysed by 4-amino-4-deoxychorismate lyase: I6I83_02205.
  GTP => 7,8-Dihydroneopterin 3'-triphosphate. GTP + H2O <=> 7,8-Dihydroneopterin 3'-triphosphate + Formate (R00424, EC 3.5.4.16). Catalysed by GTP cyclohydrolase IA: folE (I6I83_01490).
  NAD+ => NADP+. ATP + NAD+ <=> ADP + NADP+ (R00104, EC 2.7.1.23). Catalysed by NAD+ kinase: I6I83_04160.
  Dihydrofolate <=> Folate. Dihydrofolate + NAD+ <=> Folate + NADH + H+ (R02235, EC 1.5.1.3). Catalysed by dihydrofolate reductase: I6I83_04010.
  Folate => Tetrahydrofolate. Tetrahydrofolate + 2 NAD+ <=> Folate + 2 NADH + 2 H+ (R00937, EC 1.5.1.3). Catalysed by dihydrofolate reductase: I6I83_04010.
  Tetrahydrofolate <=> THF-L-glutamate. ATP + Tetrahydrofolate + L-Glutamate <=> ADP + Orthophosphate + THF-L-glutamate (R00942, EC 6.3.2.17). Catalysed by dihydrofolate synthase / folylpolyglutamate synthase: I6I83_06515.
  Folate => Tetrahydrofolate. Tetrahydrofolate + 2 NADP+ <=> Folate + 2 NADPH + 2 H+ (R00940, EC 1.5.1.3). Catalysed by dihydrofolate reductase: I6I83_04010.
  Dihydrofolate <=> Folate. Dihydrofolate + NADP+ <=> Folate + NADPH + H+ (R02236, EC 1.5.1.3). Catalysed by dihydrofolate reductase: I6I83_04010.
  L-Methionine => S-Adenosyl-L-methionine. Orthophosphate + Diphosphate + S-Adenosyl-L-methionine <=> ATP + L-Methionine + H2O (R00177, EC 2.5.1.6). Catalysed by S-adenosylmethionine synthetase: I6I83_04680.
  Nicotinate => Nicotinate D-ribonucleotide. Nicotinate D-ribonucleotide + Diphosphate + ADP + Orthophosphate <=> Nicotinate + 5-Phospho-alpha-D-ribose 1-diphosphate + ATP + H2O + H+ (R01724, EC 6.3.4.21). Catalysed by nicotinate phosphoribosyltransferase: I6I83_04630.
  Cob(I)alamin => Cobamide coenzyme. ATP + Cob(I)alamin <=> Triphosphate + Cobamide coenzyme (R01492, EC 2.5.1.154, 2.5.1.17). Catalysed by cob(I)alamin adenosyltransferase: I6I83_05055; ethanolamine utilization cobalamin adenosyltransferase: I6I83_01590; cob(I)alamin adenosyltransferase: I6I83_01975.
  L-Cysteine => [Enzyme]-S-sulfanylcysteine. [Enzyme]-cysteine + L-Cysteine <=> [Enzyme]-S-sulfanylcysteine + L-Alanine (R07460, EC 2.8.1.7). Catalysed by cysteine desulfurase: I6I83_01385.
  7,8-Dihydrobiopterin => Tetrahydrobiopterin. Tetrahydrobiopterin + NADP+ <=> 7,8-Dihydrobiopterin + NADPH + H+ (R11765, EC 1.5.1.3). Catalysed by dihydrofolate reductase: I6I83_04010.
  THF-polyglutamate <=> THF-polyglutamate. ATP + THF-polyglutamate(n) + L-Glutamate <=> ADP + Orthophosphate + THF-polyglutamate(n+1) (R04241, EC 6.3.2.17). Catalysed by dihydrofolate synthase / folylpolyglutamate synthase: I6I83_06515.

[Modules complete in this genome]
  Riboflavin biosynthesis, plants and bacteria, GTP => riboflavin/FMN/FAD (M00125)
  Coenzyme A biosynthesis, pantothenate => CoA (M00120)
  Cobalamin biosynthesis, cobyrinate a,c-diamide => cobalamin (M00122)
  Biotin biosynthesis, pimeloyl-ACP/CoA => biotin (M00123)
  Cobalamin biosynthesis, anaerobic, uroporphyrinogen III => sirohydrochlorin => cobyrinate a,c-diamide (M00924)
